Transport in [Clostridium] leptum
Subsystem of 1535.0 (lanl/friendlyNets), a genome-scale metabolic model of [Clostridium] leptum. It holds 73 reactions and 75 genes.
The model file names no subsystems; reactions are grouped by the subsystem or pathway that their identifiers have in BiGG, VMH, KEGG or MetaCyc, so a group may be only a fragment of its pathway.

reaction | equation | compartment | EC | gene rule | PMID
Lead (Pb+2) ABC transporter | Pb [cytosol] + H2O [cytosol] + ATP [cytosol] → Pb [extracellular space] + ADP [cytosol] + Phosphate [cytosol] + H+ [cytosol] | several | - | WP_003532294.1 or WP_117755987.1 or WP_117755401.1 or WP_044928497.1 or WP_003530126.1 | -
oligopeptide-transporting ATPase | L-alanylglycine [extracellular space] + H2O [cytosol] + ATP [cytosol] → L-alanylglycine [cytosol] + ADP [cytosol] + Phosphate [cytosol] + H+ [cytosol] | several | 3.6.3.23, 3.A.1.5.- | WP_117755739.1 | -
Dipeptide transport via ABC system (ala-thr) | ala-L-Thr-L [extracellular space] + H2O [cytosol] + ATP [cytosol] → ala-L-Thr-L [cytosol] + ADP [cytosol] + Phosphate [cytosol] + H+ [cytosol] | several | 3.A.1.5.- | WP_117755739.1 | -
phosphate ABC transporter permease protein | PPi [cytosol] + H+ [cytosol] → PPi [extracellular space] + H+ [extracellular space] | several | - | WP_022235734.1 | -
Dipeptide transport via ABC system (ala-glu) | ala-L-glu-L [extracellular space] + H2O [cytosol] + ATP [cytosol] → ala-L-glu-L [cytosol] + ADP [cytosol] + Phosphate [cytosol] + H+ [cytosol] | several | 3.A.1.5.- | WP_117755739.1 | -
Na+/Proline-L symporter | L-Proline [extracellular space] + Na+ [extracellular space] ⇌ L-Proline [cytosol] + Na+ [cytosol] | several | - | WP_117755318.1 or WP_003530765.1 | -
Cadmium-translocating P-type ATPase | Cd2+ [cytosol] + H2O [cytosol] + ATP [cytosol] → Cd2+ [extracellular space] + ADP [cytosol] + Phosphate [cytosol] + H+ [cytosol] | several | 3.6.3.3, 3.6.3.46, 3.A.3.-.- | WP_003532294.1 or WP_117755987.1 or WP_117755401.1 or WP_044928497.1 or WP_003530126.1 | -
ATP phosphohydrolase (glycerol-3-phosphate-importing) | Glycerol-3-phosphate [extracellular space] + H2O [cytosol] + ATP [cytosol] → ADP [cytosol] + Phosphate [cytosol] + H+ [cytosol] + Glycerol-3-phosphate [cytosol] | several | 3.6.3.20, 7.6.2.j | WP_117755766.1 | -
oligopeptide-transporting ATPase | Cys-Gly [extracellular space] + H2O [cytosol] + ATP [cytosol] → Cys-Gly [cytosol] + ADP [cytosol] + Phosphate [cytosol] + H+ [cytosol] | several | 3.6.3.23, 3.A.1.5.- | WP_117755739.1 | -
Ammonia transport via diffusion | NH3 [extracellular space] ⇌ NH3 [cytosol] | several | - | WP_044928414.1 | -
potassium irreversible transport via proton symporter | K+ [extracellular space] + H+ [extracellular space] ⇌ K+ [cytosol] + H+ [cytosol] | several | 2.A.37.-.- | WP_003527771.1 or WP_117755692.1 | -
oligopeptide-transporting ATPase | Gly-Met [extracellular space] + H2O [cytosol] + ATP [cytosol] → Gly-Met [cytosol] + ADP [cytosol] + Phosphate [cytosol] + H+ [cytosol] | several | 3.6.3.23, 3.A.1.5.- | WP_117755739.1 | -
phosphate-transporting ATPase | Phosphate [extracellular space] + H2O [cytosol] + ATP [cytosol] → ADP [cytosol] + 2 Phosphate [cytosol] + H+ [cytosol] | several | 3.6.3.27, 3.A.1.7.-, 7.3.2.1 | WP_044929408.1 or WP_003534092.1 or WP_003534090.1 or WP_003534095.1 or WP_117755756.1 or WP_003532800.1 or WP_003529641.1 or WP_003532166.1 | -
cytochrome oxidase bo3 (ubiquinol-8: 2.5 protons) | 0.5 O2 [cytosol] + 2.5 H+ [cytosol] + Ubiquinol-8 [cytosol] → H2O [cytosol] + 2.5 H+ [extracellular space] + Ubiquinone-8 [cytosol] | several | - | WP_003530147.1 | -
zinc transport via ABC system | Zn2+ [extracellular space] + H2O [cytosol] + ATP [cytosol] → Zn2+ [cytosol] + ADP [cytosol] + Phosphate [cytosol] + H+ [cytosol] | several | 3.A.1.15.-, 7.2.2.s | WP_117755540.1 | -
oligopeptide-transporting ATPase | ala-L-asp-L [extracellular space] + H2O [cytosol] + ATP [cytosol] → ala-L-asp-L [cytosol] + ADP [cytosol] + Phosphate [cytosol] + H+ [cytosol] | several | 3.6.3.23, 3.A.1.5.- | WP_117755739.1 | -
Gly-Phe ABC transporters | Gly-Phe [extracellular space] + H2O [cytosol] + ATP [cytosol] → ADP [cytosol] + Phosphate [cytosol] + H+ [cytosol] + Gly-Phe [cytosol] | several | 3.A.1.5.- | WP_117755739.1 | -
Gly-Cys ABC transporters | Gly-Cys [extracellular space] + H2O [cytosol] + ATP [cytosol] → ADP [cytosol] + Phosphate [cytosol] + H+ [cytosol] + Gly-Cys [cytosol] | several | 3.A.1.5.- | WP_117755739.1 | -
oligopeptide-transporting ATPase | Gly-Gln [extracellular space] + H2O [cytosol] + ATP [cytosol] → ADP [cytosol] + Phosphate [cytosol] + H+ [cytosol] + Gly-Gln [cytosol] | several | 3.6.3.23, 3.A.1.5.- | WP_117755739.1 | -
riboflavin transport in via proton symport | Riboflavin [extracellular space] + H+ [extracellular space] ⇌ H+ [cytosol] + Riboflavin [cytosol] | several | - | WP_003529802.1 | -
L-arabinose transport via ABC system | L-Arabinose [extracellular space] + H2O [cytosol] + ATP [cytosol] → L-Arabinose [cytosol] + ADP [cytosol] + Phosphate [cytosol] + H+ [cytosol] | several | - | (WP_022237114.1 or WP_003530619.1) and (WP_003530618.1 or WP_117755069.1) and WP_003530617.1 | -
ATP phosphohydrolase (disaccharide-importing) | Amylotriose [extracellular space] + H2O [cytosol] + ATP [cytosol] → Amylotriose [cytosol] + ADP [cytosol] + Phosphate [cytosol] + H+ [cytosol] | several | 3.6.3.18 | WP_003533199.1 and (WP_003533201.1 or WP_117755062.1) and (WP_003528281.1 or WP_003534004.1) | -
K(+)-importing ATPase | H2O [cytosol] + ATP [cytosol] + K+ [extracellular space] → ADP [cytosol] + Phosphate [cytosol] + H+ [cytosol] + K+ [cytosol] | several | 3.6.3.10, 3.6.3.12, 7.2.2.d | WP_022235880.1 or WP_098050641.1 or WP_117755414.1 | -
Maltose-ABC transport | Maltose [extracellular space] + H2O [cytosol] + ATP [cytosol] → ADP [cytosol] + Phosphate [cytosol] + H+ [cytosol] + Maltose [cytosol] | several | 3.6.3.18, 3.6.3.19, 3.A.1.1.- | WP_117755646.1 or WP_117755068.1 or WP_003529325.1 or WP_003528971.1 or WP_003532911.1 or WP_117755970.1 or WP_003533229.1 or WP_117755209.1 or WP_117755951.1 or WP_003531087.1 or WP_003528525.1 or ((WP_022237114.1 or WP_003530619.1) and (WP_003530618.1 or WP_117755069.1) and WP_003530617.1) or WP_003533230.1 or WP_044927665.1 or WP_117755735.1 or WP_003530954.1 or WP_177827808.1 or WP_003532687.1 or WP_117755980.1 or WP_022237063.1 or WP_022237169.1 or WP_003528131.1 or (WP_003533199.1 and (WP_003533201.1 or WP_117755062.1) and (WP_003528281.1 or WP_003534004.1)) or WP_003532827.1 | -
Inorganic phosphate transporter | Phosphate [cytosol] + H+ [cytosol] → Phosphate [extracellular space] + H+ [extracellular space] | several | 2.A.20.-.- | WP_022235734.1 | -
Gly-Try ABC transporters | Gly-Tyr [extracellular space] + H2O [cytosol] + ATP [cytosol] → ADP [cytosol] + Phosphate [cytosol] + H+ [cytosol] + Gly-Tyr [cytosol] | several | 3.A.1.5.- | WP_117755739.1 | -
Proton sodium antiport | H+ [cytosol] + Na+ [extracellular space] ⇌ H+ [extracellular space] + Na+ [cytosol] | several | - | WP_003530276.1 or WP_003528934.1 or WP_022236922.1 or WP_003528934.1 or WP_022236922.1 | -
cobalt (Co+2) transport via diffusion (extracellular to periplasm) | Co2+ [cytosol] ⇌ Co2+ [extracellular space] | several | - | WP_003531075.1 | -
Mercury (Hg+2) ABC transporter (periplasm) | Hg2+ [cytosol] + H2O [cytosol] + ATP [cytosol] → Hg2+ [extracellular space] + ADP [cytosol] + Phosphate [cytosol] + H+ [cytosol] | several | - | WP_003532294.1 or WP_117755987.1 or WP_117755401.1 or WP_044928497.1 or WP_003530126.1 | -
oligopeptide-transporting ATPase | Ala-Leu [extracellular space] + H2O [cytosol] + ATP [cytosol] → ADP [cytosol] + Phosphate [cytosol] + H+ [cytosol] + Ala-Leu [cytosol] | several | 3.6.3.23, 3.A.1.5.- | WP_117755739.1 | -
oligopeptide-transporting ATPase | gly-asp-L [extracellular space] + H2O [cytosol] + ATP [cytosol] → ADP [cytosol] + Phosphate [cytosol] + H+ [cytosol] + gly-asp-L [cytosol] | several | 3.6.3.23 | WP_117755739.1 | -
phosphate transport in/out via three Na+ symporter | Phosphate [extracellular space] + 3 Na+ [extracellular space] ⇌ Phosphate [cytosol] + 3 Na+ [cytosol] | several | 2.A.58.-.- | WP_003529876.1 | -
Dipeptide transport via ABC system (gly-pro-L) | gly-pro-L [extracellular space] + H2O [cytosol] + ATP [cytosol] → ADP [cytosol] + Phosphate [cytosol] + H+ [cytosol] + gly-pro-L [cytosol] | several | 3.A.1.5.- | WP_117755739.1 | -
maltohexaose transport via ABC system (periplasm) | Maltohexaose [extracellular space] + H2O [cytosol] + ATP [cytosol] → ADP [cytosol] + Phosphate [cytosol] + H+ [cytosol] + Maltohexaose [cytosol] | several | - | WP_003533201.1 or WP_117755062.1 or WP_003533199.1 or WP_003528281.1 or WP_003534004.1 | -
Gly-Leu ABC transporters | Gly-Leu [extracellular space] + H2O [cytosol] + ATP [cytosol] → ADP [cytosol] + Phosphate [cytosol] + H+ [cytosol] + Gly-Leu [cytosol] | several | 3.A.1.5.- | WP_117755739.1 | -
Biotin ABC transporter | BIOT [extracellular space] + H2O [cytosol] + ATP [cytosol] → ADP [cytosol] + Phosphate [cytosol] + H+ [cytosol] + BIOT [cytosol] | several | - | WP_022236987.1 | -
potassium transport out via proton antiport | H+ [extracellular space] + K+ [cytosol] ⇌ H+ [cytosol] + K+ [extracellular space] | several | 2.A.37.-.- | WP_022235992.1 | -
Dipeptide transport via ABC system (gly-glu) | gly-glu-L [extracellular space] + H2O [cytosol] + ATP [cytosol] → ADP [cytosol] + Phosphate [cytosol] + H+ [cytosol] + gly-glu-L [cytosol] | several | - | WP_117755739.1 | -
oligopeptide-transporting ATPase | Ala-Gln [extracellular space] + H2O [cytosol] + ATP [cytosol] → ADP [cytosol] + Phosphate [cytosol] + H+ [cytosol] + Ala-Gln [cytosol] | several | 3.6.3.23, 3.A.1.5.- | WP_117755739.1 | -
Uracil permease | Uracil [extracellular space] + H+ [extracellular space] ⇌ H+ [cytosol] + Uracil [cytosol] | several | 2.A.40.-.- | WP_022237384.1 or WP_022237384.1 | -
Dipeptide transport via ABC system (met-ala) | met-L-ala-L [extracellular space] + H2O [cytosol] + ATP [cytosol] → ADP [cytosol] + Phosphate [cytosol] + H+ [cytosol] + met-L-ala-L [cytosol] | several | 3.A.1.5.- | WP_117755739.1 | -
Dipeptide transport via ABC system (gly-asn) | gly-asn-L [extracellular space] + H2O [cytosol] + ATP [cytosol] → gly-asn-L [cytosol] + ADP [cytosol] + Phosphate [cytosol] + H+ [cytosol] | several | 3.A.1.5.- | WP_117755739.1 | -
oligopeptide-transporting ATPase | Ala-His [extracellular space] + H2O [cytosol] + ATP [cytosol] → ADP [cytosol] + Phosphate [cytosol] + H+ [cytosol] + Ala-His [cytosol] | several | 3.6.3.23, 3.A.1.5.- | WP_117755739.1 | -
thiamine transport via ABC system | Thiamin [extracellular space] + H2O [cytosol] + ATP [cytosol] → ADP [cytosol] + Phosphate [cytosol] + H+ [cytosol] + Thiamin [cytosol] | several | 7.6.2.p | WP_117755718.1 or WP_003528780.1 or WP_022235841.1 or WP_117756030.1 | -
D-Glucose-ABC transport | D-Glucose [extracellular space] + H2O [cytosol] + ATP [cytosol] → ADP [cytosol] + Phosphate [cytosol] + D-Glucose [cytosol] + H+ [cytosol] | several | 7.5.2.- | (WP_022237114.1 or WP_003530619.1) and (WP_003530618.1 or WP_117755069.1) and WP_003530617.1 | -
H2Ot5 | H2O [cytosol] → H2O [extracellular space] | several | - | - | -
ATP phosphohydrolase (ferric-ion-transporting) | fe3 [extracellular space] + H2O [cytosol] + ATP [cytosol] → fe3 [cytosol] + ADP [cytosol] + Phosphate [cytosol] + H+ [cytosol] | several | 3.6.3.30, 7.2.2.e | - | -
O2 transport via diffusion | O2 [extracellular space] ⇌ O2 [cytosol] | several | - | - | -
CO2 transporter via diffusion | CO2 [extracellular space] ⇌ CO2 [cytosol] | several | - | - | -
calcium transport in/out via proton antiporter | Ca2+ [extracellular space] + H+ [cytosol] → Ca2+ [cytosol] + H+ [extracellular space] | several | 2.A.19.-.- | - | -
Transport of 7,8-diaminononanoate, extracellular | 7-8-Diaminononanoate [cytosol] + H+ [cytosol] → H+ [extracellular space] + 7-8-Diaminononanoate [extracellular space] | several | - | - | -
Transport of deoxyadenosine, extracellular | H+ [extracellular space] + Deoxyadenosine [extracellular space] → H+ [cytosol] + Deoxyadenosine [cytosol] | several | - | - | -
Dephospho-CoA transporter | 2 H+ [extracellular space] + Dephospho-CoA [extracellular space] → 2 H+ [cytosol] + Dephospho-CoA [cytosol] | several | - | - | -
dTTP reversible uniport | TTP [extracellular space] → TTP [cytosol] | several | - | - | -
Heme transport via ABC system | H2O [cytosol] + ATP [cytosol] + Heme [extracellular space] → ADP [cytosol] + Phosphate [cytosol] + Heme [cytosol] + H+ [cytosol] | several | - | - | -
L-lysine transport in via proton symport (periplasm) | L-Lysine [extracellular space] + H+ [extracellular space] → L-Lysine [cytosol] + H+ [cytosol] | several | - | - | -
manganese transport in via proton symport | Mn2+ [extracellular space] + H+ [extracellular space] → Mn2+ [cytosol] + H+ [cytosol] | several | 2.A.55.-.- | - | -
Transport of 8-amino-7-oxononanoate, extracellular | H+ [extracellular space] + 8-Amino-7-oxononanoate [extracellular space] → H+ [cytosol] + 8-Amino-7-oxononanoate [cytosol] | several | - | - | -
M-diaminopimelic acid ABC transport (periplasm) | H2O [cytosol] + ATP [cytosol] + meso-2,6-Diaminopimelate [extracellular space] → ADP [cytosol] + Phosphate [cytosol] + H+ [cytosol] + meso-2,6-Diaminopimelate [cytosol] | several | 7.4.2.- | - | -
folate transport via proton simport | H+ [extracellular space] + Folate [extracellular space] → H+ [cytosol] + Folate [cytosol] | several | - | - | -
1,2 diacylglycerol transport via flipping (periplasm to cytoplasm, n-C18:0) | 1,2-Diacyl-sn-glycerol dioctadecanoyl [extracellular space] → 1,2-Diacyl-sn-glycerol dioctadecanoyl [cytosol] | several | - | - | -
Reduced glutathione via ABC system (periplasm) | H2O [cytosol] + ATP [cytosol] + GSH [extracellular space] → ADP [cytosol] + Phosphate [cytosol] + GSH [cytosol] + H+ [cytosol] | several | 7.4.2.i | - | -
Chloride/proton antiport | H+ [cytosol] + 2 Cl- [extracellular space] → H+ [extracellular space] + 2 Cl- [cytosol] | several | - | - | -
TRANS-RXNBWI-115525 | H+ [cytosol] + fe3 [extracellular space] → H+ [extracellular space] + fe3 [cytosol] | several | - | - | -
Copper transport via ABC system | Cu2+ [extracellular space] + H2O [cytosol] + ATP [cytosol] → Cu2+ [cytosol] + ADP [cytosol] + Phosphate [cytosol] + H+ [cytosol] | several | - | WP_003532294.1 or WP_117755987.1 or WP_117755401.1 or WP_044928497.1 or WP_003530126.1 | -
Copper-transporting ATPase | H2O [cytosol] + ATP [cytosol] + Cu2+ [cytosol] → ADP [cytosol] + Phosphate [cytosol] + Cu2+ [extracellular space] + H+ [cytosol] | several | 3.6.3.-, 3.6.3.4, 3.A.3.-.- | WP_003532294.1 or WP_117755987.1 or WP_117755401.1 or WP_044928497.1 or WP_003530126.1 | -
iron (II) transport via diffusion (extracellular to periplasm) | Fe2+ [cytosol] ⇌ Fe2+ [extracellular space] | several | - | WP_117755351.1 or WP_117755148.1 or WP_004465524.1 or WP_117755491.1 | -
Transport of Fe2+ | H+ [extracellular space] + Fe2+ [extracellular space] → H+ [cytosol] + Fe2+ [cytosol] | several | - | - | -
magnesium transport in/out via permease (no H+) | Mg [cytosol] ⇌ Mg [extracellular space] | several | 1.A.35.-.- | WP_003531075.1 | -
Mg2+-importing ATPase | H2O [cytosol] + ATP [cytosol] + Mg [extracellular space] → ADP [cytosol] + Phosphate [cytosol] + H+ [cytosol] + Mg [cytosol] | several | 3.6.3.2, 7.2.2.m | - | -
magnesium (Mg+2) transport in/out via proton antiport (periplasm) | 2 H+ [cytosol] + Mg [extracellular space] → 2 H+ [extracellular space] + Mg [cytosol] | several | - | - | -
cytochrome-aa oxidase (2 protons translocated) | cytochrome-aa-red [cytosol] + 0.5 O2 [cytosol] + 4 H+ [cytosol] → cytochrome-aa-ox [cytosol] + H2O [cytosol] + 2 H+ [extracellular space] | several | - | - | -
cytochrome-aa reductase (menaquinol: 2 protons) | Menaquinol 8 [cytosol] + cytochrome-aa-ox [cytosol] → 2 H+ [extracellular space] + Menaquinone 8 [cytosol] + cytochrome-aa-red [cytosol] | several | - | - | -

Genes: WP_003532294.1, WP_117755987.1, WP_117755401.1, WP_044928497.1, WP_003530126.1, WP_117755739.1, WP_022235734.1, WP_117755318.1, WP_003530765.1, WP_117755766.1, WP_044928414.1, WP_003527771.1, WP_117755692.1, WP_044929408.1, WP_003534092.1, WP_003534090.1, WP_003534095.1, WP_117755756.1, WP_003532800.1, WP_003529641.1, WP_003532166.1, WP_003530147.1, WP_117755540.1, WP_003529802.1, WP_022237114.1, WP_003530619.1, WP_003530618.1, WP_117755069.1, WP_003530617.1, WP_003533199.1, WP_003533201.1, WP_117755062.1, WP_003528281.1, WP_003534004.1, WP_022235880.1, WP_098050641.1, WP_117755414.1, WP_117755351.1, WP_117755148.1, WP_004465524.1, WP_117755491.1, WP_117755646.1, WP_117755068.1, WP_003529325.1, WP_003528971.1, WP_003532911.1, WP_117755970.1, WP_003533229.1, WP_117755209.1, WP_117755951.1, WP_003531087.1, WP_003528525.1, WP_003533230.1, WP_044927665.1, WP_117755735.1, WP_003530954.1, WP_177827808.1, WP_003532687.1, WP_117755980.1, WP_022237063.1, WP_022237169.1, WP_003528131.1, WP_003532827.1, WP_003530276.1, WP_003528934.1, WP_022236922.1, WP_003531075.1, WP_003529876.1, WP_022236987.1, WP_022235992.1, WP_022237384.1, WP_117755718.1, WP_003528780.1, WP_022235841.1, WP_117756030.1